iMF721_SMBL3FBC2 (mdziurzynski/tac125-metabolic-model): Sulfur metabolism
Organism: an organism or community that the file does not name
3 reactions and 4 genes.
The model file names no subsystems; reactions are grouped by the subsystem or pathway that their identifiers have in BiGG, VMH, KEGG or MetaCyc, so a group may be only a fragment of its pathway.

1. adenosine 3',5'-bisphosphate,sulfite:oxidized-thioredoxin oxidoreductase (rxn05239), EC 1.8.4.8
   3-phosphoadenylylsulfate + trdrd → Adenosine 3-5-bisphosphate + Sulfite + trdox  (cytosol)
   Genes: PSHA_RS00795

2. thiosulfate:cyanide sulfurtranserase (rxn01416), EC 2.8.1.1
   HCN + H2S2O3 ⇌ Sulfite + Thiocyanate  (cytosol)
   Genes: PSHA_RS11415

3. hydrogen-sulfide:NADP+ oxidoreductase (rxn00623), EC 1.8.2.2
   3 H2O + 3 NADP + H2S ⇌ 3 NADPH + 4 H+ + Sulfite  (cytosol)
   Genes: PSHA_RS00790 and PSHA_RS00785